2702.107 (emmamglass/Gardnerella_Pangenome): Inositol phosphate metabolism
Organism: Gardnerella vaginalis
4 reactions and 1 gene.
The model file names no subsystems; reactions are grouped by the subsystem or pathway that their identifiers have in BiGG, VMH, KEGG or MetaCyc, so a group may be only a fragment of its pathway.
Identifiers like gvg:HMPREF0421_20796 are KEGG genes, often of other species, which seem to stand in for this genome's matching genes.

- Inositol 4-phosphate + H2O => Phosphate + L-Inositol in the cytosol. 1D-myo-Inositol 4-phosphate phosphohydrolase (EC 3.1.3.25), encoded by gvg:HMPREF0421_20796.
- L-Inositol + CDP-diacylglycerol <=> 1-Phosphatidyl-myo-inositol + CMP + H+ in the cytosol. CDPdiacylglycerol:myo-inositol 3-phosphatidyltransferase (EC 2.7.8.11), no gene assigned.
- H2O + 1-Phosphatidyl-myo-inositol <=> H+ + Inositol 1-phosphate + 1,2-Diacyl-sn-glycerol in the cytosol. 1-Phosphatidyl-D-myo-inositol inositolphosphohydrolase (EC 3.1.4.3, 4.6.1.13), no gene assigned.
- Inositol 1-phosphate + H2O => L-Inositol + Phosphate in the cytosol. 1D-myo-Inositol 1-phosphate phosphohydrolase (EC 3.1.3.25), encoded by gvg:HMPREF0421_20796.